One subsystem of AGORA2 Capnocytophaga sp oral taxon 326 str F0382, a genome-scale metabolic model of Capnocytophaga sp oral taxon 326 str F0382, version 2.01: 113 reactions and 13 genes.

reaction | equation | compartment | EC | gene rule | PMID
1-tetradecanoyl-sn-glycerol 3-phosphate O-acyltransferase (n-C12:0) | 1-acyl-sn-glycerol 3-phosphate(2-) + Dodecanoyl-ACP (n-C12:0ACP) → acyl carrier protein + 1,2-didodecanoyl-sn-glycerol 3-phosphate | cytosol | 2.3.1.51 | HMPREF9073_RS02840 | -
2-methylbutanoyl-CoA[acyl-carrier-protein] transferase | 2-methylbutanoyl-CoA(4-) + acyl carrier protein ⇌ 2-methylbutanoyl-ACP,2-methylbutyryl-ACP + Coenzyme A | cytosol | 2.3.1.180 | HMPREF9073_RS09420 | -
14-methyl-hexa-decanoyl-ACP[acyl-carrier-protein] transferase | 14-methyl-hexa-decanoyl-ACP + Coenzyme A ⇌ acyl carrier protein + fa12coa,Anteiso-C17:0 CoA Anteisoheptadecanoyl-CoA | cytosol | 2.3.1.180 | HMPREF9073_RS09420 | -
12-methyl-tetra-decanoyl-ACP[acyl-carrier-protein] transferase | 12-methyl-tetra-decanoyl-ACP + Coenzyme A ⇌ acyl carrier protein + fa4coa,Anteiso-C15:0 CoA Anteisopentadecanoyl-CoA | cytosol | 2.3.1.180 | HMPREF9073_RS09420 | -
2-methylpropionyl-CoA[acyl-carrier-protein] transferase | acyl carrier protein + isobutyryl-CoA(4-) ⇌ 2-methylpropionyl-ACP,isobutyryl-ACP + Coenzyme A | cytosol | 2.3.1.180 | HMPREF9073_RS09420 | -
14-methyl-pentadecanoyl-ACP[acyl-carrier-protein] transferase | 14-methyl-pentadecanoyl-ACP + Coenzyme A ⇌ acyl carrier protein + fa6coa,Iso-C16:0 CoA Isohexadecanoyl-CoA | cytosol | 2.3.1.180 | HMPREF9073_RS09420 | -
15-methyl-hexa-decanoyl-ACP[acyl-carrier-protein] transferase | 15-methyl-hexa-decanoyl-ACP + Coenzyme A ⇌ acyl carrier protein + fa11coa, Iso-C17:0 CoA Isoheptadecanoyl-CoA | cytosol | 2.3.1.180 | HMPREF9073_RS09420 | -
13-methyl-tetra-decanoyl-ACP[acyl-carrier-protein] transferase | 13-methyl-tetra-decanoyl-ACP + Coenzyme A ⇌ acyl carrier protein + fa3coa,Iso-C15:0 CoA Isopentadecanoyl-CoA | cytosol | 2.3.1.180 | HMPREF9073_RS09420 | -
12-methyl-tridecanoyl-ACP[acyl-carrier-protein] transferase | 12-methyl-tridecanoyl-ACP + Coenzyme A ⇌ acyl carrier protein + fa1coa,Iso-C14:0 CoA Isotetradecanoyl-CoA | cytosol | 2.3.1.180 | HMPREF9073_RS09420 | -
3-methylbutanoyl-CoA[acyl-carrier-protein] transferase | acyl carrier protein + Isovaleryl-CoA ⇌ 3-methylbutanoyl-ACP,isovaleryl-ACP + Coenzyme A | cytosol | 2.3.1.180 | HMPREF9073_RS09420 | -
hexadecanoyl-ACP[acyl-carrier-protein] transferase | Coenzyme A + Palmitoyl-ACP (n-C16:0ACP) ⇌ acyl carrier protein + Palmitoyl-CoA (n-C16:0CoA) | cytosol | 2.3.1.180 | HMPREF9073_RS09420 | -
stearyl-ACP[acyl-carrier-protein] transferase | Coenzyme A + Octadecanoyl-ACP (n-C18:0ACP) ⇌ acyl carrier protein + Stearoyl-CoA (n-C18:0CoA) | cytosol | 2.3.1.180 | HMPREF9073_RS09420 | -
tetradecanoyl-ACP[acyl-carrier-protein] transferase | Coenzyme A + Myristoyl-ACP (n-C14:0ACP) ⇌ acyl carrier protein + Tetradecanoyl-CoA (n-C14:0CoA) | cytosol | 2.3.1.180 | HMPREF9073_RS09420 | -
myristoyl-1-acylglycerol-3-phosphate O-acyltransferase | 1-tetradecanoyl-sn-glycerol 3-phosphate + Tetradecanoyl-CoA (n-C14:0CoA) → Coenzyme A + 1,2-ditetradecanoyl-sn-glycerol 3-phosphate | cytosol | 2.3.1.51 | HMPREF9073_RS02840 | -
CDP-diacylglycerol synthetase (n-C14:0) | CTP + proton + 1,2-ditetradecanoyl-sn-glycerol 3-phosphate → CDP-1,2-ditetradecanoylglycerol + Diphosphate | cytosol | 2.7.7.41 | HMPREF9073_RS09320 or HMPREF9073_RS10390 | -
Phosphatidylglycerol synthase (n-C14:0) | CDP-1,2-ditetradecanoylglycerol + Glycerol 3-phosphate → CMP + proton + Phosphatidylglycerophosphate (ditetradecanoyl, n-C14:0) | cytosol | 2.7.8.5 | HMPREF9073_RS10385 | -
Phosphatidylserine syntase (n-C14:0) | CDP-1,2-ditetradecanoylglycerol + L-serine → CMP + proton + phosphatidylserine (ditetradecanoyl, n-C14:0) | cytosol | 2.7.8.8 | HMPREF9073_RS06365 | -
Phosphatidylserine decarboxylase (n-C14:0) | proton + phosphatidylserine (ditetradecanoyl, n-C14:0) → Carbon dioxide + phosphatidylethanolamine (ditetradecanoyl, n-C14:0) | cytosol | 4.1.1.65 | HMPREF9073_RS11910 | -
stearoyl-1-acylglycerol-3-phosphate O-acyltransferase | 1-octadecanoyl-sn-glycerol 3-phosphate + Stearoyl-CoA (n-C18:0CoA) → Coenzyme A + 1,2-dioctadecanoyl-sn-glycerol 3-phosphate | cytosol | 2.3.1.51 | HMPREF9073_RS02840 | -
CDP-diacylglycerol synthetase (n-C18:0) | CTP + proton + 1,2-dioctadecanoyl-sn-glycerol 3-phosphate → CDP-1,2-dioctadecanoylglycerol + Diphosphate | cytosol | 2.7.7.41 | HMPREF9073_RS09320 or HMPREF9073_RS10390 | -
Phosphatidylglycerol synthase (n-C18:0) | CDP-1,2-dioctadecanoylglycerol + Glycerol 3-phosphate → CMP + proton + Phosphatidylglycerophosphate (dioctadecanoyl, n-C18:0) | cytosol | 2.7.8.5 | HMPREF9073_RS10385 | -
phosphatidylglycerol phosphate phosphatase (n-C18:0) | Water + Phosphatidylglycerophosphate (dioctadecanoyl, n-C18:0) → Phosphatidylglycerol (dioctadecanoyl, n-C18:0) + hydrogenphosphate | cytosol | 3.1.3.27 | - | -
stearoyl-cardiolipin synthase | 2 Phosphatidylglycerol (dioctadecanoyl, n-C18:0) ⇌ cardiolipin (tetraoctadecanoyl, n-C18:0) + Glycerol | cytosol | 2.7.8.- | HMPREF9073_RS03055 | -
myristoyl-cardiolipin synthase | 2 Phosphatidylglycerol (ditetradecanoyl, n-C14:0) ⇌ cardiolipin (tetratetradecanoyl, n-C14:0) + Glycerol | cytosol | 2.7.8.- | HMPREF9073_RS03055 | -
palmitoyl-cardiolipin synthase | 2 Phosphatidylglycerol (dihexadecanoyl, n-C16:0) ⇌ cardiolipin (tetrahexadecanoyl, n-C16:0) + Glycerol | cytosol | 2.7.8.- | HMPREF9073_RS03055 | -
anteisopentadecanoyl-cardiolipin synthase | 2 Phosphatidylglycerol (12-methyl-tetradecanoyl, anteiso-C15) ⇌ cardiolipin (12-methyl-tetradecanoyl, anteiso-C15) + Glycerol | cytosol | 2.7.8.- | HMPREF9073_RS03055 | -
anteisoheptadecanoyl-cardiolipin synthase | 2 Phosphatidylglycerol (14-methyl-hexadecanoyl, anteiso-C17) ⇌ cardiolipin (14-methyl-hexadecanoyl, anteiso-C17) + Glycerol | cytosol | 2.7.8.- | HMPREF9073_RS03055 | -
isotetradecanoyl-cardiolipin synthase | 2 Phosphatidylglycerol (12-methyltridecanoyl, iso-C14) ⇌ cardiolipin (12-methyl-tridecanoyl, iso-C14) + Glycerol | cytosol | 2.7.8.- | HMPREF9073_RS03055 | -
isopentadecanoyl-cardiolipin synthase | 2 Phosphatidylglycerol (13-methyltetradecanoyl, iso-C15) ⇌ cardiolipin (13-methyl-tetradecanoyl, iso-C15) + Glycerol | cytosol | 2.7.8.- | HMPREF9073_RS03055 | -
isohexadecanoyl-cardiolipin synthase | 2 Phosphatidylglycerol (14-methylpentadecanoyl, iso-C16) ⇌ cardiolipin (14-methyl-pentadecanoyl, iso-C16) + Glycerol | cytosol | 2.7.8.- | HMPREF9073_RS03055 | -
isoheptadecanoyl-cardiolipin synthase | 2 Phosphatidylglycerol (15-methyl-hexadecanoyl, iso-C17) ⇌ cardiolipin (15-methyl-hexadecanoyl, iso-C17) + Glycerol | cytosol | 2.7.8.- | HMPREF9073_RS03055 | -
Phosphatidylserine syntase (n-C18:0) | CDP-1,2-dioctadecanoylglycerol + L-serine → CMP + proton + phosphatidylserine (dioctadecanoyl, n-C18:0) | cytosol | 2.7.8.8 | HMPREF9073_RS06365 | -
Phosphatidylserine decarboxylase (n-C18:0) | proton + phosphatidylserine (dioctadecanoyl, n-C18:0) → Carbon dioxide + phosphatidylethanolamine (dioctadecanoyl, n-C18:0) | cytosol | 4.1.1.65 | HMPREF9073_RS11910 | -
palmitoyl-1-acylglycerol-3-phosphate O-acyltransferase | 1-hexadecanoyl-sn-glycerol 3-phosphate + Palmitoyl-CoA (n-C16:0CoA) → Coenzyme A + 1,2-dihexadecanoyl-sn-glycerol 3-phosphate | cytosol | 2.3.1.51 | HMPREF9073_RS02840 | -
CDP-diacylglycerol synthetase (n-C16:0) | CTP + proton + 1,2-dihexadecanoyl-sn-glycerol 3-phosphate → CDP-1,2-dihexadecanoylglycerol + Diphosphate | cytosol | 2.7.7.41 | HMPREF9073_RS10390 or HMPREF9073_RS09320 | -
Phosphatidylglycerol synthase (n-C16:0) | CDP-1,2-dihexadecanoylglycerol + Glycerol 3-phosphate → CMP + proton + Phosphatidylglycerophosphate (dihexadecanoyl, n-C16:0) | cytosol | 2.7.8.5 | HMPREF9073_RS10385 | -
Phosphatidylserine syntase (n-C16:0) | CDP-1,2-dihexadecanoylglycerol + L-serine → CMP + proton + phosphatidylserine (dihexadecanoyl, n-C16:0) | cytosol | 2.7.8.8 | HMPREF9073_RS06365 | -
Phosphatidylserine decarboxylase (n-C16:0) | proton + phosphatidylserine (dihexadecanoyl, n-C16:0) → Carbon dioxide + phosphatidylethanolamine (dihexadecanoyl, n-C16:0) | cytosol | 4.1.1.65 | HMPREF9073_RS11910 | -
isotetradecanoyl-1-acylglycerol-3-phosphate O-acyltransferase | 1-isotetradecanoyl-sn-glycerol 3-phosphate (12-methyl-tridecanoyl, iso-C14) + fa1coa,Iso-C14:0 CoA Isotetradecanoyl-CoA → Coenzyme A + proton + 1,2-diisotetradecanoyl-sn-glycerol 3-phosphate (12-methyl-tridecanoyl, iso-C14) | cytosol | 2.3.1.51 | HMPREF9073_RS02840 | -
isotetradecanoyl-phosphatidate cytidylyltransferase | CTP + proton + 1,2-diisotetradecanoyl-sn-glycerol 3-phosphate (12-methyl-tridecanoyl, iso-C14) → CDP-1,2-diisotetradecanoylglycerol (12-methyl-tridecanoyl, iso-C14) + Diphosphate | cytosol | 2.7.7.41 | HMPREF9073_RS10390 or HMPREF9073_RS09320 | -
isotetradecanoyl-CDPdiacylglycerolsn-glycerol-3-phosphate 3-phosphatidyltransferase | CDP-1,2-diisotetradecanoylglycerol (12-methyl-tridecanoyl, iso-C14) + Glycerol 3-phosphate → CMP + proton + Phosphatidylglycerophosphate (12-methyltridecanoyl, iso-C14) | cytosol | 2.7.8.5 | HMPREF9073_RS10385 | -
isotetradecanoyl-CDPdiacylglycerol-serine O-phosphatidyltransferase | CDP-1,2-diisotetradecanoylglycerol (12-methyl-tridecanoyl, iso-C14) + L-serine → CMP + proton + Phosphatidylserine (12-methyl-tridecanoyl, iso-C14) | cytosol | 2.7.8.8 | HMPREF9073_RS06365 | -
isotetradecanoyl-phosphatidylserine decarboxylase | proton + Phosphatidylserine (12-methyl-tridecanoyl, iso-C14) → Carbon dioxide + Phosphatidylethanolamine (12-methyl-tridecanoyl, iso-C14) | cytosol | 4.1.1.65 | HMPREF9073_RS11910 | -
isopentadecanoyl-1-acylglycerol-3-phosphate O-acyltransferase | 1-isopentadecanoyl-sn-glycerol 3-phosphate (13-methyl-tetradecanoyl, iso-C15) + fa3coa,Iso-C15:0 CoA Isopentadecanoyl-CoA → Coenzyme A + proton + 1,2-diisopentadecanoyl-sn-glycerol 3-phosphate (13-methyl-tetradecanoyl, iso-C15) | cytosol | 2.3.1.51 | HMPREF9073_RS02840 | -
isopentadecanoyl-phosphatidate cytidylyltransferase | CTP + proton + 1,2-diisopentadecanoyl-sn-glycerol 3-phosphate (13-methyl-tetradecanoyl, iso-C15) → CDP-1,2-diisopentadecanoylglycerol (13-methyl-tetradecanoyl, iso-C15) + Diphosphate | cytosol | 2.7.7.41 | HMPREF9073_RS09320 or HMPREF9073_RS10390 | -
isopentadecanoyl-CDPdiacylglycerolsn-glycerol-3-phosphate 3-phosphatidyltransferase | CDP-1,2-diisopentadecanoylglycerol (13-methyl-tetradecanoyl, iso-C15) + Glycerol 3-phosphate → CMP + proton + Phosphatidylglycerophosphate (13-methyltetradecanoyl, iso-C15) | cytosol | 2.7.8.5 | HMPREF9073_RS10385 | -
isopentadecanoyl-CDPdiacylglycerol-serine O-phosphatidyltransferase | CDP-1,2-diisopentadecanoylglycerol (13-methyl-tetradecanoyl, iso-C15) + L-serine → CMP + proton + Phosphatidylserine (13-methyl-tetradecanoyl, iso-C15) | cytosol | 2.7.8.8 | HMPREF9073_RS06365 | -
isopentadecanoyl-phosphatidylserine decarboxylase | proton + Phosphatidylserine (13-methyl-tetradecanoyl, iso-C15) → Carbon dioxide + Phosphatidylethanolamine (13-methyl-tetradecanoyl, iso-C15) | cytosol | 4.1.1.65 | HMPREF9073_RS11910 | -
isoheptadecanoyl-1-acylglycerol-3-phosphate O-acyltransferase | 1-isoheptadecanoyl-sn-glycerol 3-phosphate (15-methyl-hexadecanoyl, iso-C17) + fa11coa, Iso-C17:0 CoA Isoheptadecanoyl-CoA → Coenzyme A + 1,2-diisoheptadecanoyl-sn-glycerol 3-phosphate (15-methyl-hexadecanoyl, iso-C17) | cytosol | 2.3.1.51 | HMPREF9073_RS02840 | -
isoheptadecanoyl-phosphatidate cytidylyltransferase | CTP + proton + 1,2-diisoheptadecanoyl-sn-glycerol 3-phosphate (15-methyl-hexadecanoyl, iso-C17) → CDP-1,2-diisoheptadecanoylglycerol (15-methyl-hexadecanoyl, iso-C17) + Diphosphate | cytosol | 2.7.7.41 | HMPREF9073_RS09320 or HMPREF9073_RS10390 | -
isoheptadecanoyl-CDPdiacylglycerolsn-glycerol-3-phosphate 3-phosphatidyltransferase | CDP-1,2-diisoheptadecanoylglycerol (15-methyl-hexadecanoyl, iso-C17) + Glycerol 3-phosphate → CMP + proton + Phosphatidylglycerophosphate (15-methyl-hexadecanoyl, iso-C17) | cytosol | 2.7.8.5 | HMPREF9073_RS10385 | -
isoheptadecanoyl-Phosphatidylglycerophosphate phosphohydrolase | Water + Phosphatidylglycerophosphate (15-methyl-hexadecanoyl, iso-C17) → Phosphatidylglycerol (15-methyl-hexadecanoyl, iso-C17) + hydrogenphosphate | cytosol | 3.1.3.27 | - | -
isoheptadecanoyl-CDPdiacylglycerol-serine O-phosphatidyltransferase | CDP-1,2-diisoheptadecanoylglycerol (15-methyl-hexadecanoyl, iso-C17) + L-serine → CMP + proton + Phosphatidylserine (15-methyl-hexadecanoyl, iso-C17) | cytosol | 2.7.8.8 | HMPREF9073_RS06365 | -
isoheptadecanoyl-phosphatidylserine decarboxylase | proton + Phosphatidylserine (15-methyl-hexadecanoyl, iso-C17) → Carbon dioxide + Phosphatidylethanolamine (15-methyl-hexadecanoyl, iso-C17) | cytosol | 4.1.1.65 | HMPREF9073_RS11910 | -
isoheptadecanoyl-glycerol-3-phosphate O-acyltransferase | Glycerol 3-phosphate + fa11coa, Iso-C17:0 CoA Isoheptadecanoyl-CoA → 1-isoheptadecanoyl-sn-glycerol 3-phosphate (15-methyl-hexadecanoyl, iso-C17) + Coenzyme A | cytosol | 2.3.1.15 | - | -
isohexadecanoyl-1-acylglycerol-3-phosphate O-acyltransferase | 1-isohexadecanoyl-sn-glycerol 3-phosphate (14-methyl-pentadecanoyl, iso-C16) + fa6coa,Iso-C16:0 CoA Isohexadecanoyl-CoA → Coenzyme A + proton + 1,2-diisohexadecanoyl-sn-glycerol 3-phosphate (14-methyl-pentadecanoyl, iso-C16) | cytosol | 2.3.1.51 | HMPREF9073_RS02840 | -
isohexadecanoyl-phosphatidate cytidylyltransferase | CTP + proton + 1,2-diisohexadecanoyl-sn-glycerol 3-phosphate (14-methyl-pentadecanoyl, iso-C16) → CDP-1,2-diisohexadecanoylglycerol (14-methyl-pentadecanoyl, iso-C16) + Diphosphate | cytosol | 2.7.7.41 | HMPREF9073_RS10390 or HMPREF9073_RS09320 | -
isohexadecanoyl-CDPdiacylglycerolsn-glycerol-3-phosphate 3-phosphatidyltransferase | CDP-1,2-diisohexadecanoylglycerol (14-methyl-pentadecanoyl, iso-C16) + Glycerol 3-phosphate → CMP + proton + Phosphatidylglycerophosphate (14-methylpentadecanoyl, iso-C16) | cytosol | 2.7.8.5 | HMPREF9073_RS10385 | -
isohexadecanoyl-CDPdiacylglycerol-serine O-phosphatidyltransferase | CDP-1,2-diisohexadecanoylglycerol (14-methyl-pentadecanoyl, iso-C16) + L-serine → CMP + proton + Phosphatidylserine (14-methyl-pentadecanoyl, iso-C16) | cytosol | 2.7.8.8 | HMPREF9073_RS06365 | -
isohexadecanoyl-phosphatidylserine decarboxylase | proton + Phosphatidylserine (14-methyl-pentadecanoyl, iso-C16) → Carbon dioxide + Phosphatidylethanolamine (14-methyl-pentadecanoyl, iso-C16) | cytosol | 4.1.1.65 | HMPREF9073_RS11910 | -
anteisopentadecanoyl-1-acylglycerol-3-phosphate O-acyltransferase | 1-anteisopentadecanoyl-sn-glycerol 3-phosphate (12-methyl-tetradecanoyl, anteiso-C15) + fa4coa,Anteiso-C15:0 CoA Anteisopentadecanoyl-CoA → Coenzyme A + proton + 1,2-dianteisopentadecanoyl-sn-glycerol 3-phosphate (12-methyl-tetradecanoyl, anteiso-C15) | cytosol | 2.3.1.51 | HMPREF9073_RS02840 | -
anteisopentadecanoyl-phosphatidate cytidylyltransferase | CTP + proton + 1,2-dianteisopentadecanoyl-sn-glycerol 3-phosphate (12-methyl-tetradecanoyl, anteiso-C15) → CDP-1,2-dianteisopentadecanoylglycerol (12-methyl-tetradecanoyl, anteiso-C15) + Diphosphate | cytosol | 2.7.7.41 | HMPREF9073_RS09320 or HMPREF9073_RS10390 | -
anteisopentadecanoyl-CDPdiacylglycerolsn-glycerol-3-phosphate 3-phosphatidyltransferase | CDP-1,2-dianteisopentadecanoylglycerol (12-methyl-tetradecanoyl, anteiso-C15) + Glycerol 3-phosphate → CMP + proton + Phosphatidylglycerophosphate (12-methyl-tetradecanoyl, anteiso-C15) | cytosol | 2.7.8.5 | HMPREF9073_RS10385 | -
anteisopentadecanoyl-CDPdiacylglycerol-serine O-phosphatidyltransferase | CDP-1,2-dianteisopentadecanoylglycerol (12-methyl-tetradecanoyl, anteiso-C15) + L-serine → CMP + proton + Phosphatidylserine (12-methyl-tetradecanoyl, anteiso-C15) | cytosol | 2.7.8.8 | HMPREF9073_RS06365 | -
anteisopentadecanoyl-phosphatidylserine decarboxylase | proton + Phosphatidylserine (12-methyl-tetradecanoyl, anteiso-C15) → Carbon dioxide + Phosphatidylethanolamine (12-methyl-tetradecanoyl, anteiso-C15) | cytosol | 4.1.1.65 | HMPREF9073_RS11910 | -
anteisoheptadecanoyl-1-acylglycerol-3-phosphate O-acyltransferase | 1-anteisoheptadecanoyl-sn-glycerol 3-phosphate (14-methyl-hexadecanoyl, anteiso-C17) + fa12coa,Anteiso-C17:0 CoA Anteisoheptadecanoyl-CoA → Coenzyme A + 1,2-dianteisoheptadecanoyl-sn-glycerol 3-phosphate (14-methyl-hexadecanoyl, anteiso-C17) | cytosol | 2.3.1.51 | HMPREF9073_RS02840 | -
anteisoheptadecanoyl-phosphatidate cytidylyltransferase | CTP + proton + 1,2-dianteisoheptadecanoyl-sn-glycerol 3-phosphate (14-methyl-hexadecanoyl, anteiso-C17) → CDP-1,2-dianteisoheptadecanoylglycerol (14-methyl-hexadecanoyl, anteiso-C17) + Diphosphate | cytosol | 2.7.7.41 | HMPREF9073_RS09320 or HMPREF9073_RS10390 | -
anteisoheptadecanoyl-CDPdiacylglycerolsn-glycerol-3-phosphate 3-phosphatidyltransferase | CDP-1,2-dianteisoheptadecanoylglycerol (14-methyl-hexadecanoyl, anteiso-C17) + Glycerol 3-phosphate → CMP + proton + Phosphatidylglycerophosphate (14-methyl-hexadecanoyl, anteiso-C17) | cytosol | 2.7.8.5 | HMPREF9073_RS10385 | -
anteisoheptadecanoyl-Phosphatidylglycerophosphate phosphohydrolase | Water + Phosphatidylglycerophosphate (14-methyl-hexadecanoyl, anteiso-C17) → Phosphatidylglycerol (14-methyl-hexadecanoyl, anteiso-C17) + hydrogenphosphate | cytosol | 3.1.3.27 | - | -
anteisoheptadecanoyl-CDPdiacylglycerol-serine O-phosphatidyltransferase | CDP-1,2-dianteisoheptadecanoylglycerol (14-methyl-hexadecanoyl, anteiso-C17) + L-serine → CMP + proton + Phosphatidylserine (14-methyl-hexadecanoyl, anteiso-C17) | cytosol | 2.7.8.8 | HMPREF9073_RS06365 | -
anteisoheptadecanoyl-phosphatidylserine decarboxylase | proton + Phosphatidylserine (14-methyl-hexadecanoyl, anteiso-C17) → Carbon dioxide + Phosphatidylethanolamine (14-methyl-hexadecanoyl, anteiso-C17) | cytosol | 4.1.1.65 | HMPREF9073_RS11910 | -
anteisoheptadecanoyl-glycerol-3-phosphate O-acyltransferase | fa12coa,Anteiso-C17:0 CoA Anteisoheptadecanoyl-CoA + Glycerol 3-phosphate → 1-anteisoheptadecanoyl-sn-glycerol 3-phosphate (14-methyl-hexadecanoyl, anteiso-C17) + Coenzyme A | cytosol | 2.3.1.15 | - | -
CDP-diacylglycerol synthetase (n-C12:0) | CTP + proton + 1,2-didodecanoyl-sn-glycerol 3-phosphate → CDP-1,2-didodecanoylglycerol + Diphosphate | cytosol | 2.7.7.41 | HMPREF9073_RS09320 or HMPREF9073_RS10390 | -
Phosphatidylglycerol synthase (n-C12:0) | CDP-1,2-didodecanoylglycerol + Glycerol 3-phosphate → CMP + proton + Phosphatidylglycerophosphate (didodecanoyl, n-C12:0) | cytosol | 2.7.8.5 | HMPREF9073_RS10385 | -
Phosphatidylserine syntase (n-C12:0) | CDP-1,2-didodecanoylglycerol + L-serine → CMP + proton + phosphatidylserine (didodecanoyl, n-C12:0) | cytosol | 2.7.8.8 | HMPREF9073_RS06365 | -
Phosphatidylserine decarboxylase (n-C12:0) | proton + phosphatidylserine (didodecanoyl, n-C12:0) → Carbon dioxide + phosphatidylethanolamine (didodecanoyl, n-C12:0) | cytosol | 4.1.1.65 | HMPREF9073_RS11910 | -
1-tetradecanoyl-sn-glycerol 3-phosphate O-acyltransferase (n-C14:0) | 1-tetradecanoyl-sn-glycerol 3-phosphate + Myristoyl-ACP (n-C14:0ACP) → acyl carrier protein + 1,2-ditetradecanoyl-sn-glycerol 3-phosphate | cytosol | 2.3.1.51 | HMPREF9073_RS02840 | -
1-tetradec-7-enoyl-sn-glycerol 3-phosphate O-acyltransferase (n-C14:1) | 1-tetradec-7-enoyl-sn-glycerol 3-phosphate + cis-tetradec-7-enoyl-[acyl-carrier protein] (n-C14:1) → acyl carrier protein + 1,2-ditetradec-7-enoyl-sn-glycerol 3-phosphate | cytosol | 2.3.1.51 | HMPREF9073_RS02840 | -
CDP-diacylglycerol synthetase (n-C14:1) | CTP + proton + 1,2-ditetradec-7-enoyl-sn-glycerol 3-phosphate → CDP-1,2-ditetradec-7-enoylglycerol + Diphosphate | cytosol | 2.7.7.41 | HMPREF9073_RS09320 or HMPREF9073_RS10390 | -
Phosphatidylglycerol synthase (n-C14:1) | CDP-1,2-ditetradec-7-enoylglycerol + Glycerol 3-phosphate → CMP + proton + Phosphatidylglycerophosphate (ditetradec-7-enoyl, n-C14:1) | cytosol | 2.7.8.5 | HMPREF9073_RS10385 | -
Phosphatidylserine syntase (n-C14:1) | CDP-1,2-ditetradec-7-enoylglycerol + L-serine → CMP + proton + phosphatidylserine (ditetradec-7-enoyl, n-C14:1) | cytosol | 2.7.8.8 | HMPREF9073_RS06365 | -
Phosphatidylserine decarboxylase (n-C14:1) | proton + phosphatidylserine (ditetradec-7-enoyl, n-C14:1) → Carbon dioxide + phosphatidylethanolamine (ditetradec-7-enoyl, n-C14:1) | cytosol | 4.1.1.65 | HMPREF9073_RS11910 | -
1-hexadecanoyl-sn-glycerol 3-phosphate O-acyltransferase (n-C16:0) | 1-hexadecanoyl-sn-glycerol 3-phosphate + Palmitoyl-ACP (n-C16:0ACP) → acyl carrier protein + 1,2-dihexadecanoyl-sn-glycerol 3-phosphate | cytosol | 2.3.1.51 | HMPREF9073_RS02840 | -
1-hexadec-7-enoyl-sn-glycerol 3-phosphate O-acyltransferase (n-C16:1) | 1-hexadec-9-enoyl-sn-glycerol 3-phosphate + cis-hexadec-9-enoyl-[acyl-carrier protein] (n-C16:1) → acyl carrier protein + 1,2-dihexadec-9-enoyl-sn-glycerol 3-phosphate | cytosol | 2.3.1.51 | HMPREF9073_RS02840 | -
CDP-diacylglycerol synthetase (n-C16:1) | CTP + proton + 1,2-dihexadec-9-enoyl-sn-glycerol 3-phosphate → CDP-1,2-dihexadec-9-enoylglycerol + Diphosphate | cytosol | 2.7.7.41 | HMPREF9073_RS09320 or HMPREF9073_RS10390 | -
Phosphatidylglycerol synthase (n-C16:1) | CDP-1,2-dihexadec-9-enoylglycerol + Glycerol 3-phosphate → CMP + proton + Phosphatidylglycerophosphate (dihexadec-9-enoyl, n-C16:1) | cytosol | 2.7.8.5 | HMPREF9073_RS10385 | -
Phosphatidylserine syntase (n-C16:1) | CDP-1,2-dihexadec-9-enoylglycerol + L-serine → CMP + proton + phosphatidylserine (dihexadec-9-enoyl, n-C16:1) | cytosol | 2.7.8.8 | HMPREF9073_RS06365 | -
Phosphatidylserine decarboxylase (n-C16:1) | proton + phosphatidylserine (dihexadec-9-enoyl, n-C16:1) → Carbon dioxide + phosphatidylethanolamine (dihexadec-9enoyl, n-C16:1) | cytosol | 4.1.1.65 | HMPREF9073_RS11910 | -
1-octadecanoyl-sn-glycerol 3-phosphate O-acyltransferase (n-C18:0) | 1-octadecanoyl-sn-glycerol 3-phosphate + Octadecanoyl-ACP (n-C18:0ACP) → acyl carrier protein + 1,2-dioctadecanoyl-sn-glycerol 3-phosphate | cytosol | 2.3.1.51 | HMPREF9073_RS02840 | -
1-octadec-7-enoyl-sn-glycerol 3-phosphate O-acyltransferase (n-C18:1) | 1-octadec-11-enoyl-sn-glycerol 3-phosphate + cis-octadec-11-enoyl-[acyl-carrier protein] (n-C18:1) → acyl carrier protein + 1,2-dioctadec-11-enoyl-sn-glycerol 3-phosphate | cytosol | 2.3.1.51 | HMPREF9073_RS02840 | -
CDP-diacylglycerol synthetase (n-C18:1) | CTP + proton + 1,2-dioctadec-11-enoyl-sn-glycerol 3-phosphate → CDP-1,2-dioctadec-11-enoylglycerol + Diphosphate | cytosol | 2.7.7.41 | HMPREF9073_RS09320 or HMPREF9073_RS10390 | -
Phosphatidylglycerol synthase (n-C18:1) | CDP-1,2-dioctadec-11-enoylglycerol + Glycerol 3-phosphate → CMP + proton + Phosphatidylglycerophosphate (dioctadec-11-enoyl, n-C18:1) | cytosol | 2.7.8.5 | HMPREF9073_RS10385 | -
Phosphatidylserine syntase (n-C18:1) | CDP-1,2-dioctadec-11-enoylglycerol + L-serine → CMP + proton + phosphatidylserine (dioctadec-11-enoyl, n-C18:1) | cytosol | 2.7.8.8 | HMPREF9073_RS06365 | -
Phosphatidylserine decarboxylase (n-C18:1) | proton + phosphatidylserine (dioctadec-11-enoyl, n-C18:1) → Carbon dioxide + phosphatidylethanolamine (dioctadec-11-enoyl, n-C18:1) | cytosol | 4.1.1.65 | HMPREF9073_RS11910 | -
diacylglycerol kinase (n-C12:0) | 1,2-Diacyl-sn-glycerol (didodecanoyl, n-C12:0) + ATP → ADP + proton + 1,2-didodecanoyl-sn-glycerol 3-phosphate | cytosol | 2.7.1.107 | HMPREF9073_RS02155 | -
diacylglycerol kinase (n-C14:0) | 1,2-Diacyl-sn-glycerol (ditetradecanoyl, n-C14:0) + ATP → ADP + proton + 1,2-ditetradecanoyl-sn-glycerol 3-phosphate | cytosol | 2.7.1.107 | HMPREF9073_RS02155 | -
diacylglycerol kinase (n-C14:1) | 1,2-Diacyl-sn-glycerol (ditetradec-7-enoyl, n-C14:1) + ATP → ADP + proton + 1,2-ditetradec-7-enoyl-sn-glycerol 3-phosphate | cytosol | 2.7.1.107 | HMPREF9073_RS02155 | -
diacylglycerol kinase (n-C16:0) | 1,2-Diacyl-sn-glycerol (dihexadecanoyl, n-C16:0) + ATP → ADP + proton + 1,2-dihexadecanoyl-sn-glycerol 3-phosphate | cytosol | 2.7.1.107 | HMPREF9073_RS02155 | -
diacylglycerol kinase (n-C16:1) | 1,2-Diacyl-sn-glycerol (dihexadec-9-enoyl, n-C16:1) + ATP → ADP + proton + 1,2-dihexadec-9-enoyl-sn-glycerol 3-phosphate | cytosol | 2.7.1.107 | HMPREF9073_RS02155 | -
diacylglycerol kinase (n-C18:0) | 1,2-Diacyl-sn-glycerol (dioctadecanoyl, n-C18:0) + ATP → ADP + proton + 1,2-dioctadecanoyl-sn-glycerol 3-phosphate | cytosol | 2.7.1.107 | HMPREF9073_RS02155 | -
diacylglycerol kinase (n-C18:1) | 1,2-Diacyl-sn-glycerol (dioctadec-11-enoyl, n-C18:1) + ATP → ADP + proton + 1,2-dioctadec-11-enoyl-sn-glycerol 3-phosphate | cytosol | 2.7.1.107 | HMPREF9073_RS02155 | -
Glycerophosphodiester Phosphodiesterase (Glycerophosphocholine) | sn-Glycero-3-phosphocholine + Water → Choline + Glycerol 3-phosphate + proton | cytosol | 3.1.4.2, 3.1.4.46 | HMPREF9073_RS00765 or HMPREF9073_RS03260 | -
Glycerol-3-Phosphate Dehydrogenase (NAD) | Glycerol 3-phosphate + Nicotinamide adenine dinucleotide ⇌ Dihydroxyacetone phosphate + proton + Nicotinamide adenine dinucleotide - reduced | cytosol | 1.1.1.94 | HMPREF9073_RS02865 | -
Alkaline Phosphatase | Dihydroxyacetone phosphate + Water → glycerone + hydrogenphosphate | cytosol | 3.1.3.1 | HMPREF9073_RS02810 | -
glycerol-3-phosphate dehydrogenase (NADP) | Glycerol 3-phosphate + Nicotinamide adenine dinucleotide phosphate → Dihydroxyacetone phosphate + proton + Nicotinamide adenine dinucleotide phosphate - reduced | cytosol | 1.1.1.94 | HMPREF9073_RS02865 | -
Glycerophosphodiester phosphodiesterase (Glycerophosphoethanolamine) | sn-Glycero-3-phosphoethanolamine + Water → Ethanolamine + Glycerol 3-phosphate + proton | cytosol | 3.1.4.46 | HMPREF9073_RS03260 or HMPREF9073_RS00765 | -
Glycerophosphodiester phosphodiesterase (Glycerophosphoglycerol) | Glycerophosphoglycerol + Water → Glycerol 3-phosphate + Glycerol + proton | cytosol | 3.1.4.46 | HMPREF9073_RS03260 or HMPREF9073_RS00765 | -
anteisoheptadecanoyl-Diacylglycerol kinase | 1,2-Dianteisoheptadecanoyl-sn-glycerol + ATP → ADP + proton + 1,2-dianteisoheptadecanoyl-sn-glycerol 3-phosphate (14-methyl-hexadecanoyl, anteiso-C17) | cytosol | 2.7.1.107 | HMPREF9073_RS02155 | -
anteisopentadecanoyl-Diacylglycerol kinase | 1,2-Dianteisopentadecanoyl-sn-glycerol + ATP → ADP + proton + 1,2-dianteisopentadecanoyl-sn-glycerol 3-phosphate (12-methyl-tetradecanoyl, anteiso-C15) | cytosol | 2.7.1.107 | HMPREF9073_RS02155 | -
isoheptadecanoyl-Diacylglycerol kinase | 1,2-Diisoheptadecanoyl-sn-glycerol + ATP → ADP + proton + 1,2-diisoheptadecanoyl-sn-glycerol 3-phosphate (15-methyl-hexadecanoyl, iso-C17) | cytosol | 2.7.1.107 | HMPREF9073_RS02155 | -
isohexadecanoyl-Diacylglycerol kinase | 1,2-Diisohexadecanoyl-sn-glycerol + ATP → ADP + proton + 1,2-diisohexadecanoyl-sn-glycerol 3-phosphate (14-methyl-pentadecanoyl, iso-C16) | cytosol | 2.7.1.107 | HMPREF9073_RS02155 | -
isopentadecanoyl-Diacylglycerol kinase | 1,2-Diisopentadecanoyl-sn-glycerol + ATP → ADP + proton + 1,2-diisopentadecanoyl-sn-glycerol 3-phosphate (13-methyl-tetradecanoyl, iso-C15) | cytosol | 2.7.1.107 | HMPREF9073_RS02155 | -
isotetradecanoyl-Diacylglycerol kinase | 1,2-Diisotetradecanoyl-sn-glycerol + ATP → ADP + proton + 1,2-diisotetradecanoyl-sn-glycerol 3-phosphate (12-methyl-tridecanoyl, iso-C14) | cytosol | 2.7.1.107 | HMPREF9073_RS02155 | -

Subsystem: Glycerophospholipid metabolism